# One carbon pool by folate - Mycobacterium tuberculosis CAS/NITR204
KEGG pathway mtuc00670
Organism: Mycobacterium tuberculosis CAS/NITR204 (Prokaryotes > Bacteria > Actinomycetota > Mycobacterium)
Derived from the reference map by orthology, which does not show that the pathway is active here.
Class: Metabolism > Metabolism of cofactors and vitamins

## Reactions
* Tetrahydrofolate <=> 5,10-Methylenetetrahydrofolate. 5,10-Methylenetetrahydrofolate + Glycine + H2O <=> Tetrahydrofolate + L-Serine (R00945, EC 2.1.2.1). Catalysed by glycine hydroxymethyltransferase: glyA (J113_00445), glyA (J113_07680).
* 5-Methyltetrahydrofolate <=> Tetrahydrofolate. 5-Methyltetrahydrofolate + L-Homocysteine <=> Tetrahydrofolate + L-Methionine (R00946, EC 2.1.1.13). Catalysed by 5-methyltetrahydrofolate--homocysteine methyltransferase: J113_14720.
* Tetrahydrofolate <=> 5,10-Methylenetetrahydrofolate. [Protein]-S8-aminomethyldihydrolipoyllysine + Tetrahydrofolate <=> Dihydrolipoylprotein + 5,10-Methylenetetrahydrofolate + Ammonia (R04125, EC 2.1.2.10). Catalysed by glycine cleavage system T protein (aminomethyltransferase): gcvT (J113_15335).
* 5,10-Methylenetetrahydrofolate <=> Dihydrofolate. dUMP + 5,10-Methylenetetrahydrofolate <=> Dihydrofolate + dTMP (R02101, EC 2.1.1.45). Catalysed by thymidylate synthase: thyA (J113_19170).
* Dihydrofolate <=> Tetrahydrofolate. Tetrahydrofolate + NAD+ <=> Dihydrofolate + NADH + H+ (R00936, EC 1.5.1.3). Catalysed by dihydrofolate reductase: J113_19165.
* Dihydrofolate <=> Tetrahydrofolate. Tetrahydrofolate + NADP+ <=> Dihydrofolate + NADPH + H+ (R00939, EC 1.5.1.3). Catalysed by dihydrofolate reductase: J113_19165.
* 5,10-Methylenetetrahydrofolate <=> Tetrahydrofolate. 5,10-Methylenetetrahydrofolate + dUMP + NADPH + H+ <=> Tetrahydrofolate + dTMP + NADP+ (R06613, EC 2.1.1.148). Catalysed by thymidylate synthase (FAD): thyX (J113_19120).
* 5,10-Methenyltetrahydrofolate => Folinic acid. Folinic acid <=> 5,10-Methenyltetrahydrofolate + H2O (R02300, EC 2.1.2.10). Catalysed by glycine cleavage system T protein (aminomethyltransferase): gcvT.
* Folinic acid => 5,10-Methenyltetrahydrofolate. ATP + Folinic acid + H+ <=> ADP + Orthophosphate + 5,10-Methenyltetrahydrofolate (R02301, EC 6.3.3.2). Catalysed by 5-formyltetrahydrofolate cyclo-ligase: J113_06960.
* 5,10-Methenyltetrahydrofolate => Tetrahydrofolate. 5'-Phosphoribosylglycinamide + 5,10-Methenyltetrahydrofolate + H2O <=> 5'-Phosphoribosyl-N-formylglycinamide + Tetrahydrofolate (R04326, EC 2.1.2.2). Catalysed by phosphoribosylglycinamide formyltransferase 1: purN (J113_06685).
* 10-Formyltetrahydrofolate => Tetrahydrofolate. 10-Formyltetrahydrofolate + H2O <=> Formate + Tetrahydrofolate (R00944, EC 3.5.1.10). Catalysed by formyltetrahydrofolate deformylase: purU (J113_20640).
* 10-Formyltetrahydrofolate <=> Tetrahydrofolate. 10-Formyltetrahydrofolate + 5'-Phosphoribosylglycinamide <=> Tetrahydrofolate + 5'-Phosphoribosyl-N-formylglycinamide (R04325, EC 2.1.2.2). Catalysed by phosphoribosylglycinamide formyltransferase 1: purN.
* Folate => Tetrahydrofolate. Tetrahydrofolate + 2 NAD+ <=> Folate + 2 NADH + 2 H+ (R00937, EC 1.5.1.3). Catalysed by dihydrofolate reductase: J113_19165.
* Folate => Tetrahydrofolate. Tetrahydrofolate + 2 NADP+ <=> Folate + 2 NADPH + 2 H+ (R00940, EC 1.5.1.3). Catalysed by dihydrofolate reductase: J113_19165.
* Folate <=> Dihydrofolate. Dihydrofolate + NAD+ <=> Folate + NADH + H+ (R02235, EC 1.5.1.3). Catalysed by dihydrofolate reductase: J113_19165.
* Folate <=> Dihydrofolate. Dihydrofolate + NADP+ <=> Folate + NADPH + H+ (R02236, EC 1.5.1.3). Catalysed by dihydrofolate reductase: J113_19165.

## Other genes on the map
* J113_12680: glycine cleavage system protein H [K02437]
